A KEGG organism pathway
Organism: Chlamydia trachomatis E/SotonE4 (Prokaryotes > Bacteria > Chlamydiota > Chlamydia)
Derived from the reference map by orthology, which does not show that the pathway is active here.

Reaction sequence 1:
Step 1: ADP => dADP. dADP + Thioredoxin disulfide + H2O <=> Thioredoxin + ADP (R02017, EC 1.17.4.1). Catalysed by ribonucleoside-diphosphate reductase alpha chain: SOTONE4_00883; ribonucleoside-diphosphate reductase beta chain: SOTONE4_00884.
Step 2: dADP <=> dATP. ATP + dADP <=> ADP + dATP (R01137, EC 2.7.4.6). Catalysed by nucleoside-diphosphate kinase: SOTONE4_00530.
Step 3: New starting compound: GDP => dGDP. dGDP + Thioredoxin disulfide + H2O <=> GDP + Thioredoxin (R02019, EC 1.17.4.1). Catalysed by ribonucleoside-diphosphate reductase alpha chain: SOTONE4_00883; ribonucleoside-diphosphate reductase beta chain: SOTONE4_00884.
Step 4: dGDP <=> dGTP. ATP + dGDP <=> ADP + dGTP (R01857, EC 2.7.4.6). Catalysed by nucleoside-diphosphate kinase: SOTONE4_00530.
Step 5: New starting compound: CDP => dCDP. dCDP + Thioredoxin disulfide + H2O <=> Thioredoxin + CDP (R02024, EC 1.17.4.1). Catalysed by ribonucleoside-diphosphate reductase alpha chain: SOTONE4_00883; ribonucleoside-diphosphate reductase beta chain: SOTONE4_00884.
Step 6: dCDP <=> dCTP. ATP + dCDP <=> ADP + dCTP (R02326, EC 2.7.4.6). Catalysed by nucleoside-diphosphate kinase: SOTONE4_00530.
Step 7: New starting compound: UDP <=> dUDP. dUDP + Thioredoxin disulfide + H2O <=> Thioredoxin + UDP (R02018, EC 1.17.4.1). Catalysed by ribonucleoside-diphosphate reductase alpha chain: SOTONE4_00883; ribonucleoside-diphosphate reductase beta chain: SOTONE4_00884.
Step 8: dUDP <=> dUTP. ATP + dUDP <=> ADP + dUTP (R02331, EC 2.7.4.6). Catalysed by nucleoside-diphosphate kinase: SOTONE4_00530.

Reaction sequence 2:
Step 1: UMP <=> UDP. ATP + UMP <=> ADP + UDP (R00158, EC 2.7.4.22). Catalysed by uridylate kinase: SOTONE4_00720.
Step 2: UDP <=> UTP. ATP + UDP <=> ADP + UTP (R00156, EC 2.7.4.6). Catalysed by nucleoside-diphosphate kinase: SOTONE4_00530.
Step 3: UTP => CTP. ATP + UTP + Ammonia <=> ADP + Orthophosphate + CTP (R00571, EC 6.3.4.2). Catalysed by CTP synthase: SOTONE4_00187. Alternatively: ATP + UTP + L-Glutamine + H2O <=> ADP + Orthophosphate + CTP + L-Glutamate (R00573, EC 6.3.4.2). Catalysed by CTP synthase: SOTONE4_00187.
Step 4: CTP <=> CDP. ATP + CDP <=> ADP + CTP (R00570, EC 2.7.4.6). Catalysed by nucleoside-diphosphate kinase: SOTONE4_00530.

Reaction sequence 3 (genes listed for only part of it):
Step 1: UDP <=> dUDP. Reaction R02018 (SOTONE4_00883, SOTONE4_00884), as in step 7 of reaction sequence 1.
Step 2: dUDP <=> dUTP. Reaction R02331 (SOTONE4_00530), as in step 8 of reaction sequence 1.
Step 3: dUTP => dUMP. dUTP + H2O <=> dUMP + Diphosphate (R02100, EC 3.6.1.23). Catalysed by dUTP diphosphatase: SOTONE4_00300.
Step 4: dUMP => dTMP. Reaction R02101 or R06613. No gene is listed for this step.
Step 5: dTMP => dTDP. ATP + dTMP <=> ADP + dTDP (R02094, EC 2.7.4.9). Catalysed by dTMP kinase: SOTONE4_00192.
Step 6: dTDP <=> dTTP. ATP + dTDP <=> ADP + dTTP (R02093, EC 2.7.4.6). Catalysed by nucleoside-diphosphate kinase: SOTONE4_00530.

Reaction sequence 4 (genes listed for only part of it):
Step 1: AMP => IMP. Reaction R00181. No gene is listed for this step.
Step 2: IMP => Inosine. IMP + H2O <=> Inosine + Orthophosphate (R01126, EC 3.1.3.5). Catalysed by 5'/3'-nucleotidase: SOTONE4_00224.
Step 3: From the substrate of step 1: AMP => Adenosine. AMP + H2O <=> Adenosine + Orthophosphate (R00183, EC 3.1.3.5). Catalysed by 5'/3'-nucleotidase: SOTONE4_00224.
Step 4: Adenosine => Inosine. Adenosine + H2O <=> Inosine + Ammonia (R01560, EC 3.5.4.4). Catalysed by purine-nucleoside/S-methyl-5'-thioadenosine phosphorylase / adenosine deaminase: SOTONE4_00059.
Step 5: Inosine <=> Hypoxanthine. Inosine + Orthophosphate <=> Hypoxanthine + alpha-D-Ribose 1-phosphate (R01863, EC 2.4.2.1). Catalysed by purine-nucleoside/S-methyl-5'-thioadenosine phosphorylase / adenosine deaminase: SOTONE4_00059.
Step 6: Hypoxanthine => Xanthine. Reaction R01768 or R01769. No gene is listed for this step.
Step 7: Xanthine => Urate. Reaction R02103 or R02107. No gene is listed for this step.

Reaction sequence 5 (genes listed for only part of it):
Step 1: IMP => N6-(1,2-Dicarboxyethyl)-AMP. Reaction R01135. No gene is listed for this step.
Step 2: N6-(1,2-Dicarboxyethyl)-AMP => AMP. Reaction R01083. No gene is listed for this step.
Step 3: AMP <=> ADP. ATP + AMP <=> 2 ADP (R00127, EC 2.7.4.3). Catalysed by adenylate kinase: SOTONE4_00130.
Step 4: ADP <=> ATP. ATP + NDP <=> ADP + Nucleoside triphosphate (R00331, EC 2.7.4.6). Catalysed by nucleoside-diphosphate kinase: SOTONE4_00530.

Reaction sequence 6 (genes listed for only part of it):
Step 1: IMP => Xanthosine 5'-phosphate. Reaction R01130. No gene is listed for this step.
Step 2: Xanthosine 5'-phosphate => GMP. Reaction R01230 or R01231. No gene is listed for this step.
Step 3: GMP <=> GDP. ATP + GMP <=> ADP + GDP (R00332, EC 2.7.4.8). Catalysed by guanylate kinase: SOTONE4_00032.
Step 4: GDP <=> GTP. ATP + GDP <=> ADP + GTP (R00330, EC 2.7.4.6). Catalysed by nucleoside-diphosphate kinase: SOTONE4_00530.

Reaction sequence 7 (genes listed for only part of it):
Step 1: GMP => Guanosine. GMP + H2O <=> Guanosine + Orthophosphate (R01227, EC 3.1.3.5). Catalysed by 5'/3'-nucleotidase: SOTONE4_00224.
Step 2: Guanosine <=> Guanine. Guanosine + Orthophosphate <=> Guanine + alpha-D-Ribose 1-phosphate (R02147, EC 2.4.2.1). Catalysed by purine-nucleoside/S-methyl-5'-thioadenosine phosphorylase / adenosine deaminase: SOTONE4_00059.
Step 3: Guanine => Xanthine. Reaction R01676. No gene is listed for this step.
Step 4: Xanthine => Urate. Reaction R02103 or R02107. No gene is listed for this step.

Further reactions:
- AMP => Adenine. AMP + H2O <=> Adenine + D-Ribose 5-phosphate (R00182, EC 3.2.2.4). Catalysed by AMP nucleosidase: SOTONE4_00802.
- dGMP => Deoxyguanosine. dGMP + H2O <=> Deoxyguanosine + Orthophosphate (R01968, EC 3.1.3.5). Catalysed by 5'/3'-nucleotidase: SOTONE4_00224.
- dGMP <=> dGDP. ATP + dGMP <=> ADP + dGDP (R02090, EC 2.7.4.8). Catalysed by guanylate kinase: SOTONE4_00032.
- UMP => Uridine. UMP + H2O <=> Uridine + Orthophosphate (R00963, EC 3.1.3.5). Catalysed by 5'/3'-nucleotidase: SOTONE4_00224.
- CMP => Cytidine. CMP + H2O <=> Cytidine + Orthophosphate (R00511, EC 3.1.3.5). Catalysed by 5'/3'-nucleotidase: SOTONE4_00224.
- CMP <=> CDP. ATP + CMP <=> ADP + CDP (R00512, EC 2.7.4.25). Catalysed by CMP/dCMP kinase: SOTONE4_00477.
- dUMP => dUDP. ATP + dUMP <=> ADP + dUDP (R02098, EC 2.7.4.9). Catalysed by dTMP kinase: SOTONE4_00192.
- dUMP => Deoxyuridine. dUMP + H2O <=> Deoxyuridine + Orthophosphate (R02102, EC 3.1.3.5). Catalysed by 5'/3'-nucleotidase: SOTONE4_00224.
- dCMP => Deoxycytidine. dCMP + H2O <=> Deoxycytidine + Orthophosphate (R01664, EC 3.1.3.5). Catalysed by 5'/3'-nucleotidase: SOTONE4_00224.
- dCMP <=> dCDP. ATP + dCMP <=> ADP + dCDP (R01665, EC 2.7.4.25). Catalysed by CMP/dCMP kinase: SOTONE4_00477.
- dCTP => dUTP. dCTP + H2O <=> dUTP + Ammonia (R02325, EC 3.5.4.13). Catalysed by dCTP deaminase: SOTONE4_00042.
- dTMP => Thymidine. dTMP + H2O <=> Thymidine + Orthophosphate (R01569, EC 3.1.3.5). Catalysed by 5'/3'-nucleotidase: SOTONE4_00224.
- dTTP => dTMP. dTTP + H2O <=> dTMP + Diphosphate (R11323, EC 3.6.1.-). Catalysed by nucleoside triphosphate pyrophosphatase: SOTONE4_00366.
- Adenosine <=> Adenine. Adenosine + Orthophosphate <=> Adenine + alpha-D-Ribose 1-phosphate (R01561, EC 2.4.2.1). Catalysed by purine-nucleoside/S-methyl-5'-thioadenosine phosphorylase / adenosine deaminase: SOTONE4_00059.
- Xanthosine 5'-phosphate => Xanthosine. Xanthosine 5'-phosphate + H2O <=> Xanthosine + Orthophosphate (R02719, EC 3.1.3.5). Catalysed by 5'/3'-nucleotidase: SOTONE4_00224.
- UTP => UMP. UTP + H2O <=> UMP + Diphosphate (R00662, EC 3.6.1.-). Catalysed by nucleoside triphosphate pyrophosphatase: SOTONE4_00366.
- CTP => CMP. CTP + H2O <=> CMP + Diphosphate (R00515, EC 3.6.1.-). Catalysed by nucleoside triphosphate pyrophosphatase: SOTONE4_00366.
- XTP => Xanthosine 5'-phosphate. XTP + H2O <=> Xanthosine 5'-phosphate + Diphosphate (R02720, EC 3.6.1.66). Catalysed by XTP/dITP diphosphohydrolase: SOTONE4_00640.
- dIDP <=> dITP. ATP + dIDP <=> ADP + dITP (R03530, EC 2.7.4.6). Catalysed by nucleoside-diphosphate kinase: SOTONE4_00530.
- dITP => 2'-Deoxyinosine 5'-phosphate. dITP + H2O <=> 2'-Deoxyinosine 5'-phosphate + Diphosphate (R03531, EC 3.6.1.66). Catalysed by XTP/dITP diphosphohydrolase: SOTONE4_00640.
- 2'-Deoxyinosine 5'-phosphate => Deoxyinosine. 2'-Deoxyinosine 5'-phosphate + H2O <=> Deoxyinosine + Orthophosphate (R12958, EC 3.1.3.5). Catalysed by 5'/3'-nucleotidase: SOTONE4_00224.
- IDP <=> ITP. ATP + IDP <=> ADP + ITP (R00722, EC 2.7.4.6). Catalysed by nucleoside-diphosphate kinase: SOTONE4_00530.
- dAMP <=> dADP. ATP + dAMP <=> ADP + dADP (R01547, EC 2.7.4.3). Catalysed by adenylate kinase: SOTONE4_00130.
- dAMP => Deoxyadenosine. dAMP + H2O <=> Deoxyadenosine + Orthophosphate (R02088, EC 3.1.3.5). Catalysed by 5'/3'-nucleotidase: SOTONE4_00224.

This pathway is Nucleotide metabolism - Chlamydia trachomatis E/SotonE4.
KEGG pathway ctre01232
Class: Pathway map

Modules complete in this genome:
- Pyrimidine ribonucleotide biosynthesis, UMP => UDP/UTP,CDP/CTP (M00052)
- Deoxyribonucleotide biosynthesis, ADP/GDP/CDP/UDP => dATP/dGTP/dCTP/dUTP (M00053)
